One subsystem of Path2Models BMID000000141631, a genome-scale metabolic model of Rhizobium etli (strain CFN 42 / ATCC 51251): 1 reaction and 2 genes.
The model assigns no subsystems; reactions are grouped by the KEGG pathway of their KEGG reaction, so a group may be only a fragment of its pathway. Arrows are two-way because the pipeline did not curate directions.

- 2 H(+) + NADH(2-) + flavin mononucleotide <=> FMNH2 + NAD(+) in the intracellular. FMNH2:NAD+ oxidoreductase (EC 1.5.1.-, 1.5.1.29, 1.5.1.39, 1.5.1.41, 1.5.1.42), encoded by RHE_PC00012 or MetaCyc_GJJ0_4341_MONOMER.

Subsystem: Biosynthesis of type II polyketide products